Path2Models BMID000000140252: Reactions with no subsystem (part 1 of 5)
Organism: Syntrophobacter fumaroxidans (strain DSM 10017 / MPOB)
684 reactions and 537 genes.

- 2 H(+) + reduced ferredoxin <-> oxidized ferredoxin + H2 in the intracellular. hydrogen:ferredoxin oxidoreductase (EC 1.12.7.2, 1.12.99.-), encoded by Sfum_0847 or Sfum_0848 or Sfum_1793 or Sfum_2148 or Sfum_3956 or Sfum_3957 or Sfum_1791 or Sfum_2221 or Sfum_3954 or Sfum_1792 or Sfum_3955 or MetaCyc_GH6P_863_MONOMER or MetaCyc_GH6P_2762_MONOMER or MetaCyc_GH6P_867_MONOMER.
- CO(2) + 2 reduced ferredoxin + succinyl-CoA <-> CoA + 2 oxidized ferredoxin + 2-oxoglutarate in the intracellular. MNXR61480_i (EC 1.2.7.3), encoded by MetaCyc_GH6P_17_MONOMER or MetaCyc_GH6P_1194_MONOMER or MetaCyc_GH6P_16_MONOMER or MetaCyc_GH6P_18_MONOMER or MetaCyc_GH6P_1193_MONOMER.
- CoA + 2-oxoglutarate + NAD(+) <-> NADH(2-) + CO(2) + succinyl-CoA(5-) in the intracellular. 2-Oxoglutarate dehydrogenase complex (EC 1.2.1.52, 1.2.4.2, 1.8.1.4, 2.3.1.61), encoded by Sfum_0015 or Sfum_0016 or Sfum_0017 or Sfum_0018 or Sfum_0299 or Sfum_0300 or Sfum_0301 or Sfum_0302 or Sfum_1165 or Sfum_1166 or Sfum_1167 or Sfum_1168 or Sfum_2645 or Sfum_3137 or Sfum_3138 or Sfum_3139 or Sfum_3547 or Sfum_3548 or Sfum_3549.
- CoA + pyruvate + NAD(+) <-> NADH(2-) + CO(2) + acetyl-CoA(4-) in the intracellular. pyruvate:NAD+ 2-oxidoreductase (CoA-acetylating) (EC 1.2.1.-, 1.2.1.51, 1.2.4.1, 1.8.1.4, 2.3.1.12), encoded by Sfum_0114 or Sfum_0115 or Sfum_0448 or Sfum_0449 or Sfum_0543 or Sfum_0544 or Sfum_2645 or Sfum_2646 or Sfum_2647 or Sfum_2648 or Sfum_2792 or Sfum_2793 or Sfum_2794 or Sfum_2795 or Sfum_3549 or MetaCyc_GH6P_2693_MONOMER.
- H(+) + acetyl-CoA(4-) + corrinoid <-> CoA + carbon monoxide(1+) + Methyl-Co(III) corrinoid protein in the intracellular. acetyl-CoA:corrinoid protein O-acetyltransferase (EC 2.3.1.169), encoded by Sfum_2563 or Sfum_2565.
- H2O + acetyl-CoA(4-) + corrinoid <-> H(+) + CoA + CO(2) + 2 e(-) + Methyl-Co(III) corrinoid protein in the intracellular. R09317 (EC 1.2.7.4, 1.2.99.2, 2.3.1.169), encoded by Sfum_2565.
- thioredoxin <-> thioredoxin disulfide + 2 e(-) in the intracellular. MNXR64198_i, no gene assigned.
- H2 <-> 2 H(+) + 2 e(-) in the intracellular. Reduced ferredoxin:dinitrogen oxidoreductase (ATP-hydrolysing) (EC 1.18.6.1), encoded by MetaCyc_GH6P_14_MONOMER or MetaCyc_GH6P_842_MONOMER or MetaCyc_GH6P_1073_MONOMER or MetaCyc_GH6P_1201_MONOMER or MetaCyc_GH6P_1207_MONOMER or MetaCyc_GH6P_1315_MONOMER or MetaCyc_GH6P_1828_MONOMER or MetaCyc_GH6P_1838_MONOMER or MetaCyc_GH6P_2010_MONOMER or MetaCyc_GH6P_2013_MONOMER or MetaCyc_GH6P_2186_MONOMER or MetaCyc_GH6P_2192_MONOMER or MetaCyc_GH6P_3025_MONOMER or MetaCyc_GH6P_3067_MONOMER or MetaCyc_GH6P_3185_MONOMER or MetaCyc_GH6P_3590_MONOMER or MetaCyc_GH6P_4016_MONOMER.
- H(+) + thioredoxin + trioxidosulfanidosulfate(1-) + O-acetyl-L-serine zwitterion <-> thioredoxin disulfide + acetate + L-cysteine zwitterion + HSO(3)(-) in the intracellular. O3-acetyl-L-serine:thiosulfate 2-amino-2-carboxyethyltransferase (reducing, L-cysteine-forming) (EC 2.5.1.47, 2.5.1.49, 4.2.99.8), encoded by Sfum_2681.
- citrate <-> acetate + oxaloacetate in the intracellular. citrate oxaloacetate-lyase (forming acetate from the pro-S carboxymethyl group of citrate) (EC 4.1.3.6), encoded by Sfum_2561 or Sfum_1533 or Sfum_2105 or MetaCyc_GH6P_2604_MONOMER.
- 3 H(+) + acetate + 2-Hydroxyglutaryl-CoA <-> 4 H(+) + acetyl-CoA(4-) + (R)-2-hydroxyglutarate in the intracellular. MNXR58194_i (EC 2.8.3.12), encoded by MetaCyc_GH6P_3787_MONOMER or MetaCyc_GH6P_828_MONOMER or MetaCyc_GH6P_829_MONOMER or MetaCyc_GH6P_1159_MONOMER.
- 5,6,7,8-tetrahydrosarcinapterin + acetyl-CoA(4-) <-> 5-methyltetrahydrosarcinapterin(4-) + CoA + carbon monoxide(1+) in the intracellular. Tetrahydrosarcinapterin + Acetyl-CoA <=> 5-Methyl-H4SPT + CoA + CO (EC 2.3.1.-), encoded by Sfum_2011 or Sfum_2564 or Sfum_2566 or Sfum_2567 or Sfum_2875.
- 5,6,7,8-tetrahydrosarcinapterin + a [methyl-Co(III) corrinoid Fe-S protein] <-> 5-methyltetrahydrosarcinapterin(4-) + a [Co(I) corrinoid Fe-S protein] in the intracellular. MNXR62710_i (EC 2.1.1.245), encoded by MetaCyc_GH6P_2607_MONOMER or MetaCyc_GH6P_2610_MONOMER.
- 2 H(+) + CoA + CO(2) + 2 reduced ferredoxin + 5-methyltetrahydrosarcinapterin(4-) <-> 5,6,7,8-tetrahydrosarcinapterin + 2 oxidized ferredoxin + H2O + acetyl-CoA(4-) in the intracellular. MNXR61897_i (EC 2.1.1.-), encoded by MetaCyc_GH6P_2607_MONOMER or MetaCyc_GH6P_2610_MONOMER.
- a biotinylated [BCCP dimer] + malonyl-CoA <-> a carboxylated-biotinylated [BCCP dimer] + acetyl-CoA(4-) in the intracellular. MNXR63875_i (EC 6.4.1.2), no gene assigned.
- H(+) + a carboxylated-biotinylated [BCCP dimer] + ADP + phosphate <-> ATP + bicarbonate + a biotinylated [BCCP dimer] in the intracellular. MNXR20175_i (EC 6.3.4.14), no gene assigned.
- oxaloacetate + phosphate <-> bicarbonate + phosphoenolpyruvate in the intracellular. MNXR6776_i (EC 4.1.1.31), no gene assigned.
- 2 H(+) + carbamoyl phosphate(2-) + 2 ADP + phosphate <-> NH4(+) + 2 ATP + bicarbonate in the intracellular. R07641 (EC 6.3.4.16, 6.3.5.5), encoded by MetaCyc_GH6P_687_MONOMER or MetaCyc_GH6P_9_MONOMER or MetaCyc_GH6P_10_MONOMER or MetaCyc_GH6P_3970_MONOMER.
- H(+) + NADH(2-) + bicarbonate + propanoyl-CoA <-> CoA + H2O + NAD(+) + (S)-methylmalonate semialdehyde in the intracellular. MNXR62331_i (EC 1.2.1.27), encoded by MetaCyc_GH6P_1338_MONOMER.
- (R)-methylmalonate-semialdehyde <-> (S)-methylmalonate semialdehyde in the intracellular. RXN-14056, no gene assigned.
- NAD(+) + (2R,3S)-3-isopropylmalate(2-) <-> NADH(2-) + CO(2) + 4-methyl-2-oxopentanoate in the intracellular. RXN-13158.c (EC 1.1.1.85), encoded by Sfum_2989 or Sfum_3031 or MetaCyc_GH6P_3084_MONOMER or MetaCyc_GH6P_3042_MONOMER.
- 2 H(+) + 2-oxoglutarate + Enzyme N6-(lipoyl)lysine <-> CO(2) + [Dihydrolipoyllysine-residue succinyltransferase] S-succinyldihydrolipoyllysine in the intracellular. 2-oxoglutarate:[dihydrolipoyllysine-residue succinyltransferase]-lipoyllysine 2-oxidoreductase (decarboxylating, acceptor-succinylating) (EC 1.2.4.2), encoded by Sfum_0015 or Sfum_0016 or Sfum_0017 or Sfum_0018 or Sfum_0299 or Sfum_0300 or Sfum_0301 or Sfum_0302 or Sfum_1165 or Sfum_1166 or Sfum_1167 or Sfum_1168 or Sfum_2645 or Sfum_3137 or Sfum_3138 or Sfum_3139 or Sfum_3547 or Sfum_3548 or Sfum_3549.
- H(+) + formate <-> CO(2) + H2 in the intracellular. R09094, encoded by Sfum_0035 or Sfum_0036 or Sfum_0037 or Sfum_0822 or Sfum_1273 or Sfum_1274 or Sfum_1275 or Sfum_2706 or Sfum_3509 or Sfum_3510 or Sfum_3511 or MetaCyc_GH6P_1979_MONOMER.
- a 3-oxo-cis-vaccenoyl-[acp] + CO(2) + holo-[acyl-carrier protein] <-> a palmitoleoyl-[acp] + a malonyl-[acp] in the intracellular. MNXR36778_i (EC 2.3.1.179), no gene assigned.
- (KDO)2-(palmitoleoyl)-lipid IVA + holo-[acyl-carrier protein] <-> a palmitoleoyl-[acp] + (KDO)2-lipid IVA in the intracellular. MNXR37224_i (EC 2.3.1.-), no gene assigned.
- H2O + a palmitoleoyl-[acp] <-> H(+) + holo-[acyl-carrier protein] + palmitoleate in the intracellular. MNXR37888_i (EC 3.1.2.14), no gene assigned.
- H(+) + cis-vaccenate + holo-[acyl-carrier protein] <-> a cis-vaccenoyl-[acp] + H2O in the intracellular. MNXR37890_i (EC 3.1.2.14), no gene assigned.
- H(+) + a cis-vaccen-2-enoyl-[acp] + NADPH <-> a cis-vaccenoyl-[acp] + NADP(+) in the intracellular. MNXR23894_i, no gene assigned.
- H(+) + NADPH + acetoacetyl-CoA <-> (R)-3-hydroxybutanoyl-CoA(4-) + NADP(+) in the intracellular. MNXR63284_i (EC 1.1.1.36), encoded by MetaCyc_GH6P_1403_MONOMER.
- H(+) + NADH(2-) + acetyl-CoA(4-) + NADPH + malonyl-CoA <-> CoA + CO(2) + acyl-CoA + NADP(+) + NAD(+) in the intracellular. MNXR61944_i (EC 2.3.1.86), encoded by MetaCyc_GH6P_890_MONOMER or MetaCyc_GH6P_1148_MONOMER.
- H(+) + an octanoyl-[acp] + malonyl-CoA <-> CoA + CO(2) + a 3-oxo-decanoyl-[acp] in the intracellular. MNXR63794_i (EC 2.3.1.41), encoded by MetaCyc_GH6P_1404_MONOMER or MetaCyc_GH6P_2679_MONOMER or MetaCyc_GH6P_3771_MONOMER or MetaCyc_GH6P_118_MONOMER or MetaCyc_GH6P_890_MONOMER or MetaCyc_GH6P_954_MONOMER or MetaCyc_GH6P_1148_MONOMER.
- H(+) + NADPH + a 3-oxo-decanoyl-[acp] <-> NADP(+) + an (R)-3-hydroxydecanoyl-[acp] in the intracellular. MNXR23871_i (EC 1.1.1.100), encoded by MetaCyc_GH6P_1403_MONOMER.
- H2O + a trans-Δ2-decenoyl-[acp] <-> an (R)-3-hydroxydecanoyl-[acp] in the intracellular. MNXR20342_i (EC 4.2.1.59), encoded by MetaCyc_GH6P_2678_MONOMER.
- H(+) + NADPH + a trans oct-2-enoyl-[acp] <-> NADP(+) + an octanoyl-[acp] in the intracellular. MNXR23869_i (EC 1.3.1.39), encoded by MetaCyc_GH6P_890_MONOMER or MetaCyc_GH6P_1148_MONOMER.
- an octanoyl-[acp] + lipoylprotein <-> a [lipoyl-carrier protein] N6-octanoyl-L-lysine + holo-[acyl-carrier protein] in the intracellular. MNXR63989_i (EC 2.3.1.181), encoded by MetaCyc_GH6P_1710_MONOMER.
- ATP + octanoate + lipoylprotein <-> diphosphate(3-) + AMP + a [lipoyl-carrier protein] N6-octanoyl-L-lysine in the intracellular. MNXR63877_i, no gene assigned.
- 2 5'-deoxyadenosine + 2 L-methionine zwitterion + a [lipoyl-carrier protein] N6-lipoyl-L-lysine <-> 2 S-adenosyl-L-methionine + a [lipoyl-carrier protein] N6-octanoyl-L-lysine + 2 hydrogen sulfide in the intracellular. MNXR63990_i (EC 2.8.1.8), encoded by MetaCyc_GH6P_2692_MONOMER.
- H(+) + biotin + 2 5'-deoxyadenosine + 2 L-methionine zwitterion + an unsulfurated sulfur acceptor <-> dethiobiotin(1-) + 2 S-adenosyl-L-methionine + S-sulfanyl-[acceptor] in the intracellular. MNXR49040_i (EC 2.8.1.6), encoded by MetaCyc_GH6P_860_MONOMER or MetaCyc_GH6P_1861_MONOMER or MetaCyc_GH6P_1880_MONOMER.
- an L-cysteine desulfurase + S-sulfanyl-[acceptor] <-> an [L-cysteine desulfurase]-S-sulfanyl-L-cysteine + a sulfur acceptor in the intracellular. MNXR49618_i, encoded by MetaCyc_GH6P_1231_MONOMER.
- AMP + an L-cysteine desulfurase + a thiocarboxy-adenylated-[ThiS-Protein] <-> an [L-cysteine desulfurase]-S-sulfanyl-L-cysteine + a carboxy-adenylated-[ThiS sulfur-carrier protein] in the intracellular. MNXR22265_i, no gene assigned.
- L-cysteine zwitterion + an L-cysteine desulfurase <-> L-alanine zwitterion + an [L-cysteine desulfurase]-S-sulfanyl-L-cysteine in the intracellular. MNXR24160_i (EC 2.8.1.7), encoded by MetaCyc_GH6P_1231_MONOMER.
- a carboxy-adenylated small subunit of molybdopterin synthase + an [L-cysteine desulfurase]-S-sulfanyl-L-cysteine <-> a thiocarboxylated small subunit of molybdopterin synthase + AMP + an L-cysteine desulfurase in the intracellular. MNXR22178_i (EC 2.8.1.11), no gene assigned.
- 2 a small subunit of molybdopterin synthase + molybdopterin(3-) <-> 2 a thiocarboxylated small subunit of molybdopterin synthase + precursor Z + H2O in the intracellular. MNXR63500_i (EC 2.8.1.12), encoded by MetaCyc_GH6P_467_MONOMER.
- diphosphate(3-) + precursor Z <-> GTP in the intracellular. MNXR9544_i (EC 4.1.99.18), encoded by MetaCyc_GH6P_1941_MONOMER.
- L-cysteine zwitterion + a [ThiI sulfur-carrier protein]-L-cysteine <-> a [ThiI sulfur-carrier protein]-S-sulfanylcysteine + L-alanine zwitterion in the intracellular. MNXR49832_i (EC 2.8.1.7), encoded by MetaCyc_GH6P_1231_MONOMER.
- a ThiI sulfur-carrier protein + AMP + a thiocarboxy-adenylated-[ThiS-Protein] <-> a [ThiI sulfur-carrier protein]-S-sulfanylcysteine + a carboxy-adenylated-[ThiS sulfur-carrier protein] in the intracellular. MNXR24016_i, no gene assigned.
- diphosphate(3-) + a carboxy-adenylated-[ThiS sulfur-carrier protein] <-> a ThiS sulfur-carrier protein + ATP in the intracellular. MNXR24017_i (EC 2.7.7.73), no gene assigned.
- 2-iminoacetate + 1-deoxy-D-xylulose 5-phosphate(2-) + a thiocarboxy-adenylated-[ThiS-Protein] <-> a ThiS sulfur-carrier protein + 2 H2O + (R,Z)- 2-(2-carboxy-4-methylthiazol-5(2H)-ylidene)ethyl phosphate in the intracellular. MNXR24802_i (EC 2.8.1.10), encoded by MetaCyc_GH6P_1857_MONOMER.
- 2 H(+) + 2-Methyl-4-amino-5-hydroxymethylpyrimidine diphosphate + (R,Z)- 2-(2-carboxy-4-methylthiazol-5(2H)-ylidene)ethyl phosphate <-> diphosphate(3-) + CO(2) + thiamine(1+) monophosphate(2-) in the intracellular. MNXR62641_i (EC 2.5.1.3), encoded by MetaCyc_GH6P_1860_MONOMER or MetaCyc_GH6P_3564_MONOMER.
- H(+) + a myristoyl-[acp] + malonyl-CoA <-> CoA + CO(2) + a 3-oxo-palmitoyl-[acp] in the intracellular. MNXR63797_i (EC 2.3.1.41), encoded by MetaCyc_GH6P_1404_MONOMER or MetaCyc_GH6P_2679_MONOMER or MetaCyc_GH6P_3771_MONOMER or MetaCyc_GH6P_118_MONOMER or MetaCyc_GH6P_890_MONOMER or MetaCyc_GH6P_954_MONOMER or MetaCyc_GH6P_1148_MONOMER.
- H(+) + NADPH + a 3-oxo-palmitoyl-[acp] <-> an (R)-3-hydroxypalmitoyl-[acp] + NADP(+) in the intracellular. MNXR23882_i (EC 1.1.1.100), encoded by MetaCyc_GH6P_1403_MONOMER.
- H2O + a trans hexadecenoyl-[acp] <-> an (R)-3-hydroxypalmitoyl-[acp] in the intracellular. MNXR20008_i (EC 4.2.1.59), no gene assigned.
- H(+) + NADPH + a 3-oxoacyl-[acp] <-> NADP(+) + a (3R)-3-hydroxyacyl-[acyl-carrier protein] in the intracellular. MNXR19616_i (EC 1.1.1.100), encoded by MetaCyc_GH6P_1403_MONOMER or MetaCyc_GH6P_890_MONOMER or MetaCyc_GH6P_1148_MONOMER.
- H2O + a trans-2-enoyl-[acyl-carrier protein] <-> a (3R)-3-hydroxyacyl-[acyl-carrier protein] in the intracellular. MNXR19611_i (EC 4.2.1.59), encoded by MetaCyc_GH6P_3806_MONOMER or MetaCyc_GH6P_890_MONOMER or MetaCyc_GH6P_1148_MONOMER.
- H(+) + NADPH + a trans-Δ2-decenoyl-[acp] <-> NADP(+) + a decanoyl-[acp] in the intracellular. MNXR23872_i (EC 1.3.1.39), encoded by MetaCyc_GH6P_890_MONOMER or MetaCyc_GH6P_1148_MONOMER.
- H(+) + NADH(2-) + a trans-Δ2-decenoyl-[acp] <-> a decanoyl-[acp] + NAD(+) in the intracellular. MNXR23951_i (EC 1.3.1.9), no gene assigned.
- H(+) + a decanoyl-[acp] + malonyl-CoA <-> CoA + CO(2) + a 3-oxo-dodecanoyl-[acp] in the intracellular. MNXR63795_i (EC 2.3.1.41), encoded by MetaCyc_GH6P_1404_MONOMER or MetaCyc_GH6P_2679_MONOMER or MetaCyc_GH6P_3771_MONOMER or MetaCyc_GH6P_118_MONOMER or MetaCyc_GH6P_890_MONOMER or MetaCyc_GH6P_954_MONOMER or MetaCyc_GH6P_1148_MONOMER.
- H(+) + NADPH + a 3-oxo-dodecanoyl-[acp] <-> a (R)-3-hydroxydodecanoyl-[acp] + NADP(+) in the intracellular. MNXR23874_i (EC 1.1.1.100), encoded by MetaCyc_GH6P_1403_MONOMER.
- H2O + a trans dodec-2-enoyl-[acp] <-> a (R)-3-hydroxydodecanoyl-[acp] in the intracellular. MNXR23875_i (EC 4.2.1.59), encoded by MetaCyc_GH6P_890_MONOMER or MetaCyc_GH6P_1148_MONOMER.
- H(+) + NADPH + a crotonyl-[acp] <-> NADP(+) + a butyryl-[acp] in the intracellular. MNXR23862_i (EC 1.3.1.39), encoded by MetaCyc_GH6P_890_MONOMER or MetaCyc_GH6P_1148_MONOMER.
- H(+) + NADH(2-) + a crotonyl-[acp] <-> a butyryl-[acp] + NAD(+) in the intracellular. MNXR23948_i (EC 1.3.1.9), no gene assigned.
- H(+) + a butyryl-[acp] + malonyl-CoA <-> CoA + CO(2) + a 3-oxo-hexanoyl-[acp] in the intracellular. MNXR63792_i (EC 2.3.1.41), encoded by MetaCyc_GH6P_1404_MONOMER or MetaCyc_GH6P_2679_MONOMER or MetaCyc_GH6P_3771_MONOMER or MetaCyc_GH6P_118_MONOMER or MetaCyc_GH6P_890_MONOMER or MetaCyc_GH6P_954_MONOMER or MetaCyc_GH6P_1148_MONOMER.
- H(+) + NADPH + a 3-oxo-hexanoyl-[acp] <-> an (R)-3-hydroxyhexanoyl-[acp] + NADP(+) in the intracellular. MNXR23864_i (EC 1.1.1.100), encoded by MetaCyc_GH6P_1403_MONOMER.
- H2O + a trans hex-2-enoyl-[acp] <-> an (R)-3-hydroxyhexanoyl-[acp] in the intracellular. MNXR23865_i (EC 4.2.1.59), encoded by MetaCyc_GH6P_890_MONOMER or MetaCyc_GH6P_1148_MONOMER.
- H(+) + NADPH + a 3-oxo-myristoyl-[acp] <-> NADP(+) + an (3R)-3-hydroxymyristoyl-[acp] in the intracellular. MNXR23878_i (EC 1.1.1.100), encoded by MetaCyc_GH6P_1403_MONOMER.
- H2O + a trans tetradec-2-enoyl-[acp] <-> an (3R)-3-hydroxymyristoyl-[acp] in the intracellular. MNXR23879_i (EC 4.2.1.59), no gene assigned.
- UDP-N-acetyl-alpha-D-glucosamine(2-) + an (3R)-3-hydroxymyristoyl-[acp] <-> UDP-3-O-[(3R)-3-hydroxytetradecanoyl]-N-acetyl-alpha-D-glucosamine + holo-[acyl-carrier protein] in the intracellular. MNXR38095_i (EC 2.3.1.129), encoded by MetaCyc_GH6P_3807_MONOMER.
- H2O + a palmitoyl-[acp] <-> H(+) + palmitate + holo-[acyl-carrier protein] in the intracellular. MNXR37887_i (EC 3.1.2.14), no gene assigned.
- H2O + a stearoyl-[acp] <-> H(+) + stearate + holo-[acyl-carrier protein] in the intracellular. MNXR63775_i (EC 3.1.2.14), no gene assigned.
- a stearoyl-[acp] + CoA <-> stearoyl-CoA(4-) + holo-[acyl-carrier protein] in the intracellular. RXN3O-5304, encoded by MetaCyc_GH6P_890_MONOMER or MetaCyc_GH6P_1148_MONOMER.
- CO(2) + a 3-oxoacyl-[acp] + holo-[acyl-carrier protein] <-> a 2,3,4-saturated fatty acyl-[acp] + a malonyl-[acp] in the intracellular. MNXR36837_i (EC 2.3.1.41), encoded by MetaCyc_GH6P_118_MONOMER or MetaCyc_GH6P_890_MONOMER or MetaCyc_GH6P_954_MONOMER or MetaCyc_GH6P_1148_MONOMER.
- H(+) + NADH(2-) + a trans-2-enoyl-[acyl-carrier protein] <-> a 2,3,4-saturated fatty acyl-[acp] + NAD(+) in the intracellular. MNXR20330_i (EC 1.3.1.9), no gene assigned.
- H(+) + a trans-2-enoyl-[acyl-carrier protein] + NADPH <-> NADP(+) + a 2,3,4-saturated fatty acyl-[acp] in the intracellular. MNXR20331_i (EC 1.3.1.10), encoded by MetaCyc_GH6P_890_MONOMER or MetaCyc_GH6P_1148_MONOMER.
- a 1,2-diacylglycerol-3-phosphate + holo-[acyl-carrier protein] <-> 1-acyl-sn-glycerol 3-phosphate + a 2,3,4-saturated fatty acyl-[acp] in the intracellular. MNXR63931_i (EC 2.3.1.51), encoded by MetaCyc_GH6P_958_MONOMER or MetaCyc_GH6P_1627_MONOMER.
- sn-glycerol 3-phosphate(2-) + acyl-[acyl-carrier protein] <-> 1-acyl-sn-glycerol 3-phosphate + holo-[acyl-carrier protein] in the intracellular. acyl-ACP:sn-glycerol-3-phosphate 1-O-acyltransferase (EC 2.3.1.15), no gene assigned.
- a 1,2-diacylglycerol-3-phosphate + holo-[acyl-carrier protein] <-> 1-acyl-sn-glycerol 3-phosphate + acyl-[acyl-carrier protein] in the intracellular. acyl-ACP:1-acyl-sn-glycerol-3-phosphate 2-O-acyltransferase (EC 2.3.1.51), encoded by MetaCyc_GH6P_958_MONOMER or MetaCyc_GH6P_1627_MONOMER.
- CO(2) + a 3-oxoacyl-[acp] + holo-[acyl-carrier protein] <-> a malonyl-[acp] + acyl-[acyl-carrier protein] in the intracellular. MNXR61508_i (EC 2.3.1.41), encoded by MetaCyc_GH6P_1404_MONOMER or MetaCyc_GH6P_2679_MONOMER or MetaCyc_GH6P_3771_MONOMER or MetaCyc_GH6P_118_MONOMER or MetaCyc_GH6P_954_MONOMER.
- CO(2) + a 3-oxo-myristoyl-[acp] + holo-[acyl-carrier protein] <-> a dodecanoyl-[acp] + a malonyl-[acp] in the intracellular. MNXR37884_i (EC 2.3.1.41), no gene assigned.
- CO(2) + an acetoacetyl-[acp] + holo-[acyl-carrier protein] <-> acetyl-[acyl-carrier protein] + a malonyl-[acp] in the intracellular. MNXR47463_i (EC 2.3.1.41), encoded by MetaCyc_GH6P_1404_MONOMER or MetaCyc_GH6P_2679_MONOMER or MetaCyc_GH6P_3771_MONOMER or MetaCyc_GH6P_890_MONOMER or MetaCyc_GH6P_1148_MONOMER.
- H(+) + holo-[acyl-carrier protein] + malonyl-CoA <-> CoA + a malonyl-[acp] in the intracellular. MNXR62017_i (EC 2.3.1.39), encoded by MetaCyc_GH6P_3339_MONOMER or MetaCyc_GH6P_890_MONOMER or MetaCyc_GH6P_1148_MONOMER.
- a palmitoyl-[acp] + a malonyl-[acp] <-> a 3-oxo-stearoyl-[acp] + CO(2) + holo-[acyl-carrier protein] in the intracellular. RXN3O-1803, encoded by MetaCyc_GH6P_1404_MONOMER or MetaCyc_GH6P_2679_MONOMER or MetaCyc_GH6P_3771_MONOMER.
- H(+) + a 3-oxo-stearoyl-[acp] + NADPH <-> a (R)-3-hydroxystearoyl-[acp] + NADP(+) in the intracellular. MNXR23932_i (EC 1.1.1.100), encoded by MetaCyc_GH6P_1403_MONOMER.
- a trans-octadec-2-enoyl-[acp] + H2O <-> a (R)-3-hydroxystearoyl-[acp] in the intracellular. MNXR23933_i (EC 4.2.1.59), no gene assigned.
- H(+) + 3-oxo-3-phenylpropionyl-CoA + NADPH <-> 3-hydroxy-3-phenylpropionyl-CoA + NADP(+) in the intracellular. MNXR63197_i, no gene assigned.
- H2O + (E)-cinnamoyl-CoA(4-) <-> 3-hydroxy-3-phenylpropionyl-CoA in the intracellular. MNXR22491_i, no gene assigned.
- H(+) + NADPH + a 3-oxo-octanoyl-[acp] <-> a (R)-3-hydroxyoctanoyl-[acp] + NADP(+) in the intracellular. MNXR23868_i (EC 1.1.1.100), encoded by MetaCyc_GH6P_1403_MONOMER.
- H2O + a trans oct-2-enoyl-[acp] <-> a (R)-3-hydroxyoctanoyl-[acp] in the intracellular. MNXR20007_i (EC 4.2.1.59), no gene assigned.
- a stearoyl-[acp] + NADP(+) <-> a trans-octadec-2-enoyl-[acp] + NADPH + H(+) in the intracellular. RXN3O-5293, encoded by MetaCyc_GH6P_890_MONOMER or MetaCyc_GH6P_1148_MONOMER.
- H(+) + NADH(2-) + a trans-octadec-2-enoyl-[acp] <-> a stearoyl-[acp] + NAD(+) in the intracellular. MNXR23934_i (EC 1.3.1.9), no gene assigned.
- H(+) + NADH(2-) + 2-methylacetoacetyl-CoA(4-) <-> 2-methyl-3-hydroxybutyryl-CoA + NAD(+) in the intracellular. MNXR61443_i (EC 1.1.1.178), encoded by MetaCyc_GH6P_1403_MONOMER.
- H2O + 2-methylbut-2-enoyl-CoA <-> 2-methyl-3-hydroxybutyryl-CoA in the intracellular. MNXR64201_i (EC 4.2.1.17), encoded by MetaCyc_GH6P_1424_MONOMER or MetaCyc_GH6P_3639_MONOMER.
- 5 H(+) + NADH(2-) + L-glutamine residue <-> 4 H(+) + an ubiquinol + NAD(+) in the intracellular. MNXR62045_i (EC 1.6.5.3), encoded by MetaCyc_GH6P_206_MONOMER or MetaCyc_GH6P_210_MONOMER or MetaCyc_GH6P_211_MONOMER or MetaCyc_GH6P_865_MONOMER or MetaCyc_GH6P_1827_MONOMER or MetaCyc_GH6P_1980_MONOMER or MetaCyc_GH6P_2260_MONOMER or MetaCyc_GH6P_2751_MONOMER or MetaCyc_GH6P_2760_MONOMER or MetaCyc_GH6P_2763_MONOMER or MetaCyc_GH6P_3591_MONOMER or MetaCyc_GH6P_4014_MONOMER or MetaCyc_GH6P_207_MONOMER or MetaCyc_GH6P_1977_MONOMER or MetaCyc_GH6P_1991_MONOMER or MetaCyc_GH6P_1993_MONOMER.
- (S)-dihydroorotate + L-glutamine residue <-> an ubiquinol + orotate in the intracellular. MNXR63948_i (EC 1.3.5.2, 1.3.99.11), encoded by MetaCyc_GH6P_2901_MONOMER.
- H(+) + NADH(2-) + L-glutamine residue <-> an ubiquinol + NAD(+) in the intracellular. MNXR63912_i (EC 1.6.5.3, 1.6.5.9), encoded by MetaCyc_GH6P_211_MONOMER.
- ethanol + L-glutamine residue <-> an ubiquinol + acetaldehyde in the intracellular. MNXR62271_i (EC 1.1.5.5), encoded by MetaCyc_GH6P_310_MONOMER or MetaCyc_GH6P_787_MONOMER or MetaCyc_GH6P_848_MONOMER or MetaCyc_GH6P_2289_MONOMER or MetaCyc_GH6P_2504_MONOMER or MetaCyc_GH6P_3336_MONOMER or MetaCyc_GH6P_3385_MONOMER.
- L-glutamine residue + sn-glycerol 3-phosphate(2-) <-> an ubiquinol + glycerone phosphate in the intracellular. MNXR63900_i (EC 1.1.5.3), encoded by MetaCyc_GH6P_3555_MONOMER.
- succinate(2-) + L-glutamine residue <-> an ubiquinol + fumarate(2-) in the intracellular. MNXR64189_i (EC 1.3.5.1), encoded by MetaCyc_GH6P_178_MONOMER or MetaCyc_GH6P_2141_MONOMER or MetaCyc_GH6P_2142_MONOMER.
- 2 a reduced c-type cytochrome + L-glutamine residue <-> an ubiquinol + 2 ferricytochrome c in the intracellular. MNXR61449_i (EC 1.10.2.2), no gene assigned.
- 5 H(+) + 2 H2O + 2 L-glutamine residue <-> 5 H(+) + 2 an ubiquinol + dioxygen in the intracellular. MNXR62587_i (EC 1.10.3.10, 1.10.3.11), encoded by MetaCyc_GH6P_345_MONOMER or MetaCyc_GH6P_346_MONOMER or MetaCyc_GH6P_3061_MONOMER or MetaCyc_GH6P_3062_MONOMER or MetaCyc_GH6P_3104_MONOMER.
- 4 H(+) + 2 H2O + 2 L-glutamine residue <-> 4 H(+) + 2 an ubiquinol + dioxygen in the intracellular. MNXR63906_i (EC 1.10.3.-), encoded by MetaCyc_GH6P_345_MONOMER or MetaCyc_GH6P_346_MONOMER or MetaCyc_GH6P_3061_MONOMER or MetaCyc_GH6P_3062_MONOMER or MetaCyc_GH6P_3104_MONOMER.
- H(+) + H2O + (3,4-dihydroxyphenyl)acetate + FAD <-> H(+) + FADH2 + dioxygen + 4-hydroxyphenylacetate in the intracellular. MNXR63548_i (EC 1.14.14.9), encoded by MetaCyc_GH6P_3194_MONOMER or MetaCyc_GH6P_3991_MONOMER.
- 2 H(+) + 2 superoxide <-> hydrogen peroxide + dioxygen in the intracellular. superoxide:superoxide oxidoreductase (EC 1.15.1.1), encoded by MetaCyc_GH6P_1802_MONOMER.
- H(+) + 2-iminoacetate + hydrogen peroxide <-> glycine + dioxygen in the intracellular. MNXR22261_i (EC 1.4.3.19), no gene assigned.
- H2O + an oxidized electron-transfer flavoprotein + sarcosine <-> a reduced electron-transfer flavoprotein + glycine + formaldehyde in the intracellular. MNXR24757_i (EC 1.5.8.3), no gene assigned.
- an oxidized electron-transfer flavoprotein + a short-chain 2,3,4-saturated fatty acyl CoA <-> a reduced electron-transfer flavoprotein + a short-chain trans-2,3-dehydroacyl-CoA in the intracellular. MNXR62994_i (EC 1.3.8.1), encoded by MetaCyc_GH6P_1400_MONOMER.
- crotonoyl-CoA(4-) + a reduced electron-transfer flavoprotein <-> an oxidized electron-transfer flavoprotein + butanoyl-CoA in the intracellular. MNXR20180_i (EC 1.3.8.1), no gene assigned.
- an oxidized electron-transfer flavoprotein + 2-methylbutanoyl-CoA <-> a reduced electron-transfer flavoprotein + 2-methylbut-2-enoyl-CoA in the intracellular. MNXR36760_i (EC 1.3.8.5), no gene assigned.
- CoA + 3-oxohexanoyl-CoA <-> acetyl-CoA(4-) + butanoyl-CoA in the intracellular. MNXR62627_i (EC 2.3.1.16), no gene assigned.
- acetoacetate + L-3-aminobutanoyl-CoA(3-) <-> acetyl-CoA(4-) + (5S)-5-amino-3-oxohexanoic acid zwitterion in the intracellular. MNXR20687_i, no gene assigned.
- acetate + trans-glutaconyl-CoA <-> acetyl-CoA(4-) + (E)-glutaconate(2-) in the intracellular. (E)-Glutaconate CoA-transferase (EC 2.8.3.12), encoded by MetaCyc_GH6P_3787_MONOMER or MetaCyc_GH6P_828_MONOMER or MetaCyc_GH6P_829_MONOMER or MetaCyc_GH6P_1159_MONOMER.
- H2O + 3-[(3aS,4S,5R,7aS)-5-hydroxy-7a-methyl-1-oxo-octahydro-1H-inden-4-yl]-3-oxopropanoyl-CoA <-> H(+) + 3-[(3aS,4S,5R,7aS)-5-hydroxy-7a-methyl-1-oxo-octahydro-1H-indene-4-carboxylate + acetyl-CoA(4-) in the intracellular. MNXR22346_i (EC 3.1.2.-), no gene assigned.
- CoA + 3-oxo-fatty acyl-CoA(4-) <-> acetyl-CoA(4-) + a 2,3,4-saturated fatty acyl CoA in the intracellular. MNXR61995_i (EC 2.3.1.16), encoded by MetaCyc_GH6P_1432_MONOMER.
- CoA + 3-oxodecanoyl-CoA <-> acetyl-CoA(4-) + octanoyl-CoA(4-) in the intracellular. MNXR63113_i (EC 2.3.1.16), no gene assigned.
- CoA + 4-hydroxybenzoyl-acetyl-CoA <-> acetyl-CoA(4-) + 4-hydroxybenzoyl-CoA(4-) in the intracellular. MNXR21332_i (EC 2.3.1.16), encoded by MetaCyc_GH6P_1432_MONOMER.
- CoA + 3,22-dioxochol-4-en-24-oyl-CoA <-> acetyl-CoA(4-) + 3-oxo-23,24-bisnorchol-4-en-22-oyl-CoA in the intracellular. MNXR22325_i (EC 2.3.1.16), encoded by MetaCyc_GH6P_1432_MONOMER.
- 3 H(+) + acetyl-CoA(4-) + 3-hydroxyadipyl-CoA <-> CoA + 2-[(1R,6S)-1,6-dihydroxycyclohexa-2,4-dien-1-yl]acetyl-coA + 2 H2O in the intracellular. MNXR55229_i, encoded by MetaCyc_GH6P_1424_MONOMER or MetaCyc_GH6P_3639_MONOMER.
- CoA + a [pyruvate dehydrogenase E2 protein] N6-S-acetyldihydrolipoyl-L-lysine <-> a [pyruvate dehydrogenase E2 protein] N6-dihydrolipoyl-L-lysine + acetyl-CoA(4-) in the intracellular. MNXR24111_i (EC 2.3.1.12), no gene assigned.
- H(+) + NADH(2-) + a [pyruvate dehydrogenase E2 protein] N6-lipoyl-L-lysine <-> a [pyruvate dehydrogenase E2 protein] N6-dihydrolipoyl-L-lysine + NAD(+) in the intracellular. MNXR24110_i (EC 1.8.1.4), encoded by MetaCyc_GH6P_2693_MONOMER or MetaCyc_GH6P_3604_MONOMER.
- H(+) + NADH(2-) + a trans hexadecenoyl-[acp] <-> a palmitoyl-[acp] + NAD(+) in the intracellular. MNXR23954_i (EC 1.3.1.9), no gene assigned.
- H(+) + NADPH + a trans hexadecenoyl-[acp] <-> a palmitoyl-[acp] + NADP(+) in the intracellular. MNXR23883_i (EC 1.3.1.39), encoded by MetaCyc_GH6P_890_MONOMER or MetaCyc_GH6P_1148_MONOMER.
- 1-palmitoyl-sn-glycerol 3-phosphate + a palmitoyl-[acp] <-> dipalmitoyl phosphatidate + holo-[acyl-carrier protein] in the intracellular. MNXR38007_i (EC 2.3.1.51), encoded by MetaCyc_GH6P_958_MONOMER or MetaCyc_GH6P_1627_MONOMER.
- H(+) + UDP-2,3-bis(3-hydroxytetradecanoyl)-D-glucosamine(2-) + holo-[acyl-carrier protein] <-> UDP-3-O-[(3R)-3-hydroxytetradecanoyl]-D-glucosamine(1-) + an (3R)-3-hydroxymyristoyl-[acp] in the intracellular. MNXR38093_i (EC 2.3.1.191), encoded by MetaCyc_GH6P_3327_MONOMER or MetaCyc_GH6P_3805_MONOMER.
- a 3-oxo-pimelyl-[acp] methyl ester + CO(2) + holo-[acyl-carrier protein] <-> a glutaryl-[acp] methyl ester + a malonyl-[acp] in the intracellular. MNXR37413_i (EC 2.3.1.41), encoded by MetaCyc_GH6P_118_MONOMER or MetaCyc_GH6P_954_MONOMER.
- a cis-delta15-C34:1-[acp] + a malonyl-[acp] <-> a cis-delta17-3-oxo-C36:1-[acp] + CO(2) + holo-[acyl-carrier protein] in the intracellular. MNXR64084_i (EC 2.3.1.41), encoded by MetaCyc_GH6P_118_MONOMER or MetaCyc_GH6P_954_MONOMER.
- H(+) + a cis-delta17-3-oxo-C36:1-[acp] + NADPH <-> a cis-delta17-3-hydroxyC36:1-[acp] + NADP(+) in the intracellular. MNXR64086_i (EC 1.1.1.100), encoded by MetaCyc_GH6P_1403_MONOMER.
- (S)-2,3,4,5-tetrahydrodipicolinate(2-) + NADP(+) + H2O <-> (4S)-4-hydroxy-2,3,4,5-tetrahydro-(2S)-dipicolinate + NADPH + H(+) in the intracellular. RXN-14014, encoded by MetaCyc_GH6P_56_MONOMER.
- H(+) + NADPH + an acetoacetyl-[acp] <-> NADP(+) + a (R)-3-hydroxybutanoyl-[acp] in the intracellular. MNXR23861_i (EC 1.1.1.100), encoded by MetaCyc_GH6P_1403_MONOMER or MetaCyc_GH6P_890_MONOMER or MetaCyc_GH6P_1148_MONOMER.
- H2O + a crotonyl-[acp] <-> a (R)-3-hydroxybutanoyl-[acp] in the intracellular. MNXR20006_i (EC 4.2.1.59), encoded by MetaCyc_GH6P_890_MONOMER or MetaCyc_GH6P_1148_MONOMER.